HS (PaulineGHG/aucomana): peptidoglycan recycling II
Organism: an organism or community that the file does not name
5 reactions and 9 genes.

- GlcNAc-1,6-anhMurNAc-L-Ala-γ-D-Glu-DAP-D-Ala + H2O → N-acetyl-β-D-glucosamine-1,6-anhydro-N-acetyl-β-D-muramate + L-alanyl-γ-D-glutamyl-meso-2,6-diaminopimeloyl-D-alanine in the cytosol. N-acetylmuramoyl-L-alanine amidase amiD, encoded by (CP000802_1_2561) or (CP000802_1_0968) or (CP000802_1_0114) or (CP000802_1_2956) or (CP000802_1_4410).
- H2O + N-acetyl-β-D-glucosamine-1,6-anhydro-N-acetyl-β-D-muramate → N-acetyl-β-D-glucosamine + 1,6-anhydro-N-acetyl-β-muramate in the cytosol. beta-N-acetylhexosaminidase, encoded by CP000802_1_1225.
- 1,6-anhydro-N-acetyl-β-muramate + ATP + H2O → H+ + N-acetyl-D-muramate 6-phosphate + ADP in the cytosol. ATP:1,6-anhydro-N-acetyl-beta-muramate 6-phosphotransferase, encoded by CP000802_1_1708.
- L-alanyl-γ-D-glutamyl-meso-2,6-diaminopimeloyl-D-alanine + H2O → L-alanyl-γ-D-glutamyl-meso-diaminopimelate + D-alanine in the cytosol. muramoyltetrapeptide carboxypeptidase, encoded by CP000802_1_1289.
- UDP-N-acetyl-α-D-muramate + L-alanyl-γ-D-glutamyl-meso-diaminopimelate + ATP → H+ + UDP-N-acetyl-α-D-muramoyl-L-alanyl-γ-D-glutamyl-meso-2,6-diaminopimelate + ADP + phosphate in the cytosol. UDP-N-acetylmuramate:L-alanyl-gamma-D-glutamyl- meso-diaminopimelate ligase, encoded by CP000802_1_4485.